One subsystem of testTissueModel (opencobra/cobratoolbox), a genome-scale metabolic model of Homo sapiens: 511 reactions and 194 genes (part 3 of 3).

317. fatty acid transport via diffusion
   hexacosanoate (n-C26:0) [extracellular space] <=> hexacosanoate (n-C26:0) [cytosol]

318. L-histidine transport in via sodium symport
   L-Histidine [extracellular space] + Sodium [extracellular space] => L-Histidine [cytosol] + Sodium [cytosol]
   Genes: (SLC6A14) or (SLC38A2)

319. Histidine transport (Na, H coupled)
   H+ [cytosol] + L-Histidine [extracellular space] + 2 Sodium [extracellular space] <=> H+ [extracellular space] + L-Histidine [cytosol] + 2 Sodium [cytosol]
   Genes: SLC38A3
   Evidence: PMID 10823827
   Note: SAB
based om PMID 10823827

320. L-histidine transport via diffusion (extracellular to cytosol)
   L-Histidine [extracellular space] => L-Histidine [cytosol]
   Genes: SLC38A4

321. L-homoserine via sodium symport
   L-Homoserine [extracellular space] + Sodium [extracellular space] => L-Homoserine [cytosol] + Sodium [cytosol]
   Genes: (SLC7A1) or (SLC7A3) or (SLC7A2)

322. hydroxyphenylacetate transport via diffusion
   4-Hydroxyphenylacetate [cytosol] <=> 4-Hydroxyphenylacetate [extracellular space]

323. fatty acid transport via diffusion
   heptadecanoate [extracellular space] <=> heptadecanoate [cytosol]

324. heparan sulfate transport, golgi to extracellular
   heparan sulfate proteoglycan [Golgi apparatus] => heparan sulfate proteoglycan [extracellular space]

325. xenobiotic transport
   hydroxylated taxol [extracellular space] <=> hydroxylated taxol [cytosol]
   Note: unknown mechanism, related cyp P450 metabolism reactions
NJ

326. Hypoxanthine transport
   Hypoxanthine [extracellular space] <=> Hypoxanthine [cytosol]
   Genes: SLC29A2

327. L-isoleucine transport in via sodium symport
   L-Isoleucine [extracellular space] + Sodium [extracellular space] => L-Isoleucine [cytosol] + Sodium [cytosol]
   Genes: SLC6A14

328. L-isoleucine transport via diffusion (extracellular to cytosol)
   L-Isoleucine [extracellular space] <=> L-Isoleucine [cytosol]
   Genes: (SLC43A1) or (SLC43A2)

329. inositol transport in via proton symport
   H+ [extracellular space] + myo-Inositol [extracellular space] <=> H+ [cytosol] + myo-Inositol [cytosol]
   Genes: SLC2A13

330. inositol transport via sodium symport
   myo-Inositol [extracellular space] + Sodium [extracellular space] <=> myo-Inositol [cytosol] + Sodium [cytosol]
   Genes: SLC5A3

331. inositol transport via sodium symport
   myo-Inositol [extracellular space] + 2 Sodium [extracellular space] <=> myo-Inositol [cytosol] + 2 Sodium [cytosol]
   Genes: SLC5A11

332. Inosine transport (diffusion)
   Inosine [extracellular space] <=> Inosine [cytosol]
   Genes: (SLC29A2) or (SLC29A1)

333. inosine transport in via sodium symport
   Inosine [extracellular space] + Sodium [extracellular space] => Inosine [cytosol] + Sodium [cytosol]
   Genes: (SLC28A2) or (SLC28A3)

334. inosine transport in via sodium (1:2) symport
   Inosine [extracellular space] + 2 Sodium [extracellular space] => Inosine [cytosol] + 2 Sodium [cytosol]
   Genes: SLC28A3

335. keratan sulfate II (core2) transport, golgi to extracellular
   keratan sulfate II (core 2-linked) [Golgi apparatus] => keratan sulfate II (core 2-linked) [extracellular space]

336. keratan sulfate II (core4) transport, golgi to extracellular
   keratan sulfate II (core 4-linked) [Golgi apparatus] => keratan sulfate II (core 4-linked) [extracellular space]

337. keratan sulfate I transport, golgi to extracellular
   keratan sulfate I [Golgi apparatus] => keratan sulfate I [extracellular space]

338. lactose transport from Golgi to extracellular (via vesicle)
   Lactose [Golgi apparatus] => Lactose [extracellular space]
   Note: this reaciton is only found in lactating mammary cells
NCD

339. xenobiotic transport
   Limonene [extracellular space] <=> Limonene [cytosol]
   Note: unknown mechanism, xenobiotic transport (original and metabolized)
NJ

340. Lipoate transport via sodium symport
   ATP [cytosol] + H2O [cytosol] + Lipoate [extracellular space] + 2 Sodium [extracellular space] => ADP [cytosol] + H+ [cytosol] + Lipoate [cytosol] + 2 Sodium [cytosol] + Phosphate [cytosol]
   Genes: SLC5A6
   Note: _01-25-05 based on Wang et al., JBC, 1999,1 274(21), 14875-14888. IT
03-07-05:replaced IT: now based on  Balamurugan et al, 2005, Am J Physiol Renal Physiol, 288, F823-831,2005

341. fatty acid transport via diffusion
   linoelaidic acid (all trans C18:2) [extracellular space] <=> linoelaidic acid (all trans C18:2) [cytosol]

342. Linoleic acid (n-C18:2) transport in via diffusion
   linoleic acid (all cis C18:2) n-6 [extracellular space] <=> linoleic acid (all cis C18:2) n-6 [cytosol]

343. fatty acid transport via diffusion
   alpha-Linolenic acid, C18:3, n-3 [extracellular space] <=> alpha-Linolenic acid, C18:3, n-3 [cytosol]

344. fatty acid transport via diffusion
   gamma-linolenic acid [extracellular space] <=> gamma-linolenic acid [cytosol]

345. L-lactate reversible transport via proton symport
   H+ [extracellular space] + L-Lactate [extracellular space] <=> H+ [cytosol] + L-Lactate [cytosol]
   Genes: (SLC16A7) or (SLC16A8) or (SLC16A1) or (SLC16A3)

346. L-lactate reversible transport via sodium symport
   L-Lactate [extracellular space] + Sodium [extracellular space] <=> L-Lactate [cytosol] + Sodium [cytosol]

347. maltose transport (uniport)
   Maltose [extracellular space] <=> Maltose [cytosol]
   Genes: SLC2A3

348. mannose transport (uniport)
   D-Mannose [extracellular space] <=> D-Mannose [cytosol]
   Genes: (SLC2A1) or (SLC2A3) or (SLC2A2)

349. D-mannose transport via sodium cotransport
   D-Mannose [extracellular space] + Sodium [extracellular space] <=> D-Mannose [cytosol] + Sodium [cytosol]
   Genes: SLC5A9

350. Methanol diffusion
   Methanol [extracellular space] <=> Methanol [cytosol]

351. metanephrine secretion via secretory vesicle (ATP driven)
   2 ATP [cytosol] + 2 H2O [cytosol] + 3 Metanephrine [cytosol] => 2 ADP [cytosol] + 2 H+ [cytosol] + 3 Metanephrine [extracellular space] + 2 Phosphate [cytosol]
   Note: metanephrine vesicular, ATP dependent transport - no strict evidence for this mode, added by analogy to adrnl vesicular transport reaction (both catechols that must be secreted out of the cell). 
NJ

352. 3-mercaptolactate-cysteine disulfide transport, extracellular
   3-mercaptolactate-cysteine disulfide [cytosol] => 3-mercaptolactate-cysteine disulfide [extracellular space]
   Evidence: PMID 6945862
   Note: excretion of 3-mercaptolactate-cysteine disulfide (PMID: 6945862)

MM

353. L-methionine transport in via sodium symport
   L-Methionine [extracellular space] + Sodium [extracellular space] => L-Methionine [cytosol] + Sodium [cytosol]
   Genes: (SLC38A1) or (SLC6A14) or (SLC38A2) or (SLC22A5)

354. L-methionine transport via diffusion (extracellular to cytosol)
   L-Methionine [extracellular space] <=> L-Methionine [cytosol]
   Genes: (SLC43A1) or (SLC43A2)

355. Methylglyoxal transport (cytosol to extracellular)
   Methylglyoxal [cytosol] => Methylglyoxal [extracellular space]

356. n2m2nmasn transport, Golgi to extracellular
   N-Acetyl-beta-D-glucosaminyl-1,2-alpha-D-mannosyl-1,3-(N-acetyl-beta-D-glucosaminyl-1,2-alpha-D-mannosyl-1,6)-(N-acetyl-beta-D-glucosaminyl-1,4)-beta-D-mannosyl-1,4-N-acetyl-beta-D-glucosaminyl-R [Golgi apparatus] => N-Acetyl-beta-D-glucosaminyl-1,2-alpha-D-mannosyl-1,3-(N-acetyl-beta-D-glucosaminyl-1,2-alpha-D-mannosyl-1,6)-(N-acetyl-beta-D-glucosaminyl-1,4)-beta-D-mannosyl-1,4-N-acetyl-beta-D-glucosaminyl-R [extracellular space]

357. Nicotinic acid uptake
   Nicotinate [extracellular space] => Nicotinate [cytosol]

358. sodium transport (uniport)
   Sodium [extracellular space] <=> Sodium [cytosol]
   Genes: (SLC5A3) or (SLC5A1) or (SLC5A5)

359. sodium proton antiporter (H:NA is 1:1)
   H+ [extracellular space] + Sodium [cytosol] <=> H+ [cytosol] + Sodium [extracellular space]
   Genes: (SLC9A4) or (SLC9A1) or (SLC9A3) or (SLC9A2) or (SLC9A5)

360. sodium/ammonium proton antiporter
   Sodium [cytosol] + Ammonium [extracellular space] <=> Sodium [extracellular space] + Ammonium [cytosol]
   Genes: (SLC9A1) or (SLC9A3) or (SLC9A2)

361. Nicotinamide acid uptake
   Nicotinamide [extracellular space] => Nicotinamide [cytosol]
   Note: SAB
mechanism copied from nac--not certain

362. ammonia transport via proton antiport
   H+ [extracellular space] + Ammonium [cytosol] <=> H+ [cytosol] + Ammonium [extracellular space]
   Genes: (RHBG) or (RHAG)

363. xenobiotic transport
   Nifedipine c [extracellular space] <=> Nifedipine c [cytosol]
   Note: unknown mechanism, related cyp P450 metabolism reactions
NJ

364. NO transport (diffusion)
   Nitric oxide [extracellular space] <=> Nitric oxide [cytosol]
   Note: IT (06-16-04)

365. xenobiotic transport
   Naphthalene [extracellular space] <=> Naphthalene [cytosol]
   Note: unknown mechanism, related cyp P450 metabolism reactions
NJ

366. norepinephrine sulfate transport (diffusion)
   Sulfate derivative of norepinephrine [cytosol] => Sulfate derivative of norepinephrine [extracellular space]

367. superoxide anion transport via diffusion (extracellular)
   Superoxide anion [cytosol] <=> Superoxide anion [extracellular space]

368. o2 transport (diffusion)
   O2 [extracellular space] <=> O2 [cytosol]
   Note: tv
renamed from O2TP to O2t to avoid confusion with transport reaction from cytosol to peroxisome
NCD

369. oagd3 hs transport
   9-O-Acetylated GD3 (homo sapiens) [cytosol] <=> 9-O-Acetylated GD3 (homo sapiens) [extracellular space]
   Evidence: PMID 8206147
   Note: unknown mechanism for transport - intracellular transport occurs, most details are unknown - see for example Varki glycobiology text or numerous reviews (PMID: 8206147) - extracellular transport is also made available since metabolites can get to outer plasma membrane
NJ

370. oagt3 hs transport
   9-O-Acetylated GT3 (homo sapiens) [cytosol] <=> 9-O-Acetylated GT3 (homo sapiens) [extracellular space]
   Evidence: PMID 8206147
   Note: unknown mechanism for transport - intracellular transport occurs, most details are unknown - see for example Varki glycobiology text or numerous reviews (PMID: 8206147) - extracellular transport is also made available since metabolites can get to outer plasma membrane
NJ

371. Octanoate transport via diffusion
   octanoate (n-C8:0) [extracellular space] <=> octanoate (n-C8:0) [cytosol]

372. xenobiotic transport
   Omeprazole c [extracellular space] <=> Omeprazole c [cytosol]
   Note: unknown mechanism, related cyp P450 metabolism reactions
NJ

373. xenobiotic transport
   naphthalene epoxide [extracellular space] <=> naphthalene epoxide [cytosol]
   Note: unknown mechanism, related cyp P450 metabolism reactions
NJ

374. ornithine transport via diffusion (extracellular to cytosol)
   Ornithine [extracellular space] => Ornithine [cytosol]
   Genes: (SLC7A2) or (SLC7A1) or (SLC7A3)

375. phosphatidylcholine transporter
   ATP [cytosol] + H2O [cytosol] + Phosphatidylcholine (homo sapiens) [cytosol] <=> ADP [cytosol] + H+ [cytosol] + Phosphatidylcholine (homo sapiens) [extracellular space] + Phosphate [cytosol]
   Genes: (ABCB4) or (ABCB4) or (ABCB4)
   Note: for PC secretion into bile
NJ

376. phosphatidylethanolamine flippase
   ATP [cytosol] + H2O [cytosol] + phosphatidylethanolamine (homo sapiens) [extracellular space] => ADP [cytosol] + H+ [cytosol] + phosphatidylethanolamine (homo sapiens) [cytosol] + Phosphate [cytosol]
   Genes: (ATP8A1) or (ATP10A)
   Evidence: PMID 10856717
   Note: See PMID: 10856717 - flippase activity
NJ

377. xenobiotic transport
   Perillyl alcohol [extracellular space] <=> Perillyl alcohol [cytosol]
   Note: unknown mechanism, xenobiotic transport (original and metabolized)
NJ

378. PHEACGLN extracellular transport via diffusion
   alpha-N-Phenylacetyl-L-glutamine [cytosol] <=> alpha-N-Phenylacetyl-L-glutamine [extracellular space]

379. heme transport
   Protoheme [extracellular space] => Protoheme [cytosol]
   Genes: SLC46A1

380. L-phenylalanine transport in via sodium symport
   Sodium [extracellular space] + L-Phenylalanine [extracellular space] => Sodium [cytosol] + L-Phenylalanine [cytosol]
   Genes: (SLC38A2) or (SLC7A3) or (SLC6A14) or (SLC7A2) or (SLC38A1) or (SLC7A1) or (SLC38A4)

381. L-phenylalanine transport via diffusion (extracellular to cytosol)
   L-Phenylalanine [extracellular space] <=> L-Phenylalanine [cytosol]
   Genes: (SLC16A10) or (SLC43A2)

382. Phylloquinone transport
   ATP [cytosol] + H2O [cytosol] + Phylloquinone [extracellular space] => ADP [cytosol] + H+ [cytosol] + Phylloquinone [cytosol] + Phosphate [cytosol]

383. fatty acid transport via diffusion
   phytanic acid [extracellular space] <=> phytanic acid [cytosol]

384. phosphate transport in/out via three Na+ symporter
   3 Sodium [extracellular space] + Phosphate [extracellular space] <=> 3 Sodium [cytosol] + Phosphate [cytosol]
   Genes: (SLC34A1) or (SLC34A2)

385. phosphate transport in/out via three Na+ symporter (irreversible)
   3 Sodium [extracellular space] + Phosphate [extracellular space] => 3 Sodium [cytosol] + Phosphate [cytosol]
   Genes: (SLC17A4) or (SLC17A3) or (SLC17A2) or (SLC17A1)

386. phosphate transport in/out via Na+ symporter
   1.5 Sodium [extracellular space] + Phosphate [extracellular space] <=> 1.5 Sodium [cytosol] + Phosphate [cytosol]
   Genes: (SLC20A1) or (SLC20A2)

387. phosphate transport in/out via two Na+ symporter
   2 Sodium [extracellular space] + Phosphate [extracellular space] <=> 2 Sodium [cytosol] + Phosphate [cytosol]
   Genes: SLC34A3

388. Pantothenate sodium symporter  II
   ATP [cytosol] + H2O [cytosol] + 2 Sodium [extracellular space] + (R)-Pantothenate [extracellular space] => ADP [cytosol] + H+ [cytosol] + 2 Sodium [cytosol] + Phosphate [cytosol] + (R)-Pantothenate [cytosol]
   Genes: SLC5A6
   Note: _01-25-05 based on Wang et al., JBC, 1999,1 274(21), 14875-14888. IT
03-07-05:replaced IT: now based on  Balamurugan et al, 2005, Am J Physiol Renal Physiol, 288, F823-831,2005

389. Propionate transport, diffusion
   Propionate (n-C3:0) [extracellular space] => Propionate (n-C3:0) [cytosol]

390. D-proline reversible transport via proton symport
   H+ [extracellular space] + D-Proline [extracellular space] <=> H+ [cytosol] + D-Proline [cytosol]
   Genes: SLC36A1
   Note: NCD
SAB D form

391. prostaglandin uniport
   Prostaglandin F2alpha [extracellular space] <=> Prostaglandin F2alpha [cytosol]
   Genes: (SLC22A2) or (SLC22A2) or (SLC22A1)
   Note: electrogenic, Na indepdendent & rev
NJ

392. L-proline reversible transport via proton symport
   H+ [extracellular space] + L-Proline [extracellular space] <=> H+ [cytosol] + L-Proline [cytosol]
   Genes: SLC36A1

393. Proline transport (sodium symport) (2:1)
   2 Sodium [extracellular space] + L-Proline [extracellular space] <=> 2 Sodium [cytosol] + L-Proline [cytosol]
   Genes: SLC6A7

394. Na+/Proline-L symporter
   Sodium [extracellular space] + L-Proline [extracellular space] => Sodium [cytosol] + L-Proline [cytosol]
   Genes: (SLC38A4) or (SLC38A1) or (SLC38A2)

395. phosphatidylserine flippase
   ATP [cytosol] + H2O [cytosol] + phosphatidylserine (homo sapiens) [extracellular space] => ADP [cytosol] + H+ [cytosol] + Phosphate [cytosol] + phosphatidylserine (homo sapiens) [cytosol]
   Genes: (ATP8A1) or (ATP10A)
   Evidence: PMID 10856717
   Note: See PMID: 10856717 - flippase activity
NJ

396. fatty acid transport via diffusion
   pentadecanoate [extracellular space] <=> pentadecanoate [cytosol]

397. pyridoxamine transport via diffusion
   Pyridoxamine [extracellular space] <=> Pyridoxamine [cytosol]

398. pyridoxine transport via diffusion
   Pyridoxine [extracellular space] <=> Pyridoxine [cytosol]

399. pyridoxal transport via diffusion
   Pyridoxal [extracellular space] <=> Pyridoxal [cytosol]

400. pyruvate reversible transport via proton symport
   H+ [extracellular space] + Pyruvate [extracellular space] <=> H+ [cytosol] + Pyruvate [cytosol]
   Genes: (SLC16A3) or (SLC16A7) or (SLC16A1)

401. ribitol transport via passive diffusion
   Ribitol [cytosol] => Ribitol [extracellular space]

402. fatty acid retinol efflux
   fatty acid retinol [cytosol] => fatty acid retinol [extracellular space]

403. fatty acid retinol efflux (9-cis)
   fatty acid 9-cis-retinol [cytosol] => fatty acid 9-cis-retinol [extracellular space]

404. fatty acid retinol efflux (11-cis)
   fatty acid 11-cis-retinol [cytosol] => fatty acid 11-cis-retinol [extracellular space]

405. retinoyl glucuronide efflux
   retinoyl glucuronide [cytosol] => retinoyl glucuronide [extracellular space]

406. retinoic acid transport
   Retinoate [cytosol] <=> Retinoate [extracellular space]

407. Retinol transport via faciliated diffusion
   Retinol [extracellular space] => Retinol [cytosol]

408. riboflavin transport (ATP dependent)
   ATP [cytosol] + H2O [cytosol] + Riboflavin [extracellular space] => ADP [cytosol] + H+ [cytosol] + Phosphate [cytosol] + Riboflavin [cytosol]
   Note: _01-25-05 IT based on SAid et al., 1994, Am. Physiol. Soc., G15-G21.

409. ribose transport via diffusion
   D-Ribose [extracellular space] <=> D-Ribose [cytosol]

410. ribose transport in via proton symporter
   H+ [extracellular space] + D-Ribose [extracellular space] => H+ [cytosol] + D-Ribose [cytosol]

411. s2l2fn2m2masn transport, Golgi to extracellular
   PA6 [Golgi apparatus] => PA6 [extracellular space]

412. Sarcosine transport (extracellular to cytosol)
   Sarcosine [extracellular space] => Sarcosine [cytosol]

413. selenate transport via sodium symport
   3 Sodium [extracellular space] + Selenate [extracellular space] <=> 3 Sodium [cytosol] + Selenate [cytosol]
   Genes: SLC13A1

414. sphingosylphosphorylcholine transport (diffusion)
   sphingosylphosphorylcholine (homo sapiens) [cytosol] <=> sphingosylphosphorylcholine (homo sapiens) [extracellular space]
   Evidence: PMID 12069827
   Note: known to get out of cell, mechanism/transporters not yet found, see for example PMID: 12069827
NJ

415. sph1p transport
   Sphinganine 1-phosphate [cytosol] <=> Sphinganine 1-phosphate [extracellular space]
   Evidence: PMID 15585321
   Note: unknown mechanism for transport, may be vesicular/caveolar/other ... intracellular transport and extracellular export mechanisms must exist - see for example: PMID: 15585321
NJ

416. sphingosine-1-phosphate transport
   Sphingosine 1-phosphate [cytosol] <=> Sphingosine 1-phosphate [extracellular space]
   Evidence: PMID 10751414
   Note: unknown mechanism, however sphs1p is known to have intracellular and extracellular activity and signal transduction functions (PMID: 10751414).
NJ

417. fatty acid transport via diffusion
   stearidonic acid C18:4, n-3 [extracellular space] <=> stearidonic acid C18:4, n-3 [cytosol]

418. succinate transport via sodium symport
   2 Sodium [extracellular space] + Succinate [extracellular space] <=> 2 Sodium [cytosol] + Succinate [cytosol]
   Genes: SLC13A2

419. succinate transport via sodium symport
   3 Sodium [extracellular space] + Succinate [extracellular space] <=> 3 Sodium [cytosol] + Succinate [cytosol]
   Genes: (SLC13A3) or (SLC13A3)

420. D-tagatose uptake via diffusion
   D-Tagatose [extracellular space] => D-Tagatose [cytosol]

421. taurine transport (sodium symport) (2:1)
   2 Sodium [extracellular space] + Taurine [extracellular space] <=> 2 Sodium [cytosol] + Taurine [cytosol]
   Genes: SLC6A6

422. xenobiotic transport
   paclitaxel [extracellular space] <=> paclitaxel [cytosol]
   Note: unknown mechanism, related cyp P450 metabolism reactions
NJ

423. Thiocyanate transport via diffusion (cytosol to extracellular)
   Thiocyanate [cytosol] => Thiocyanate [extracellular space]
   Evidence: PMID 6351723
   Note: thiocyanate is found excreted in urine (PMID: 6351723)

MM

424. bile acid intracellular transport
   taurochenodeoxycholate [extracellular space] <=> taurochenodeoxycholate [cytosol]
   Note: unknown mechanism, however bile acids need to be secreted out of the cell
NJ

425. fatty acid transport via diffusion
   tetracosahexaenoic acid, n-3 [extracellular space] <=> tetracosahexaenoic acid, n-3 [cytosol]

426. fatty acid transport via diffusion
   tetracosapentaenoic acid, n-3 [extracellular space] <=> tetracosapentaenoic acid, n-3 [cytosol]

427. fatty acid transport via diffusion
   tetracosapentaenoic acid, n-6 [extracellular space] <=> tetracosapentaenoic acid, n-6 [cytosol]

428. fatty acid transport via diffusion
   tetracosatetraenoic acid n-6 [extracellular space] <=> tetracosatetraenoic acid n-6 [cytosol]

429. thymidine transport in via sodium symport
   Sodium [extracellular space] + Thymidine [extracellular space] => Sodium [cytosol] + Thymidine [cytosol]
   Genes: (SLC28A1) or (SLC28A1) or (SLC28A3)

430. thymidine transport (1:2 Na/Thymd cotransport)
   2 Sodium [extracellular space] + Thymidine [extracellular space] => 2 Sodium [cytosol] + Thymidine [cytosol]
   Genes: SLC28A3

431. Thiamine transport in via proton  antiport
   H+ [cytosol] + Thiamin [extracellular space] <=> H+ [extracellular space] + Thiamin [cytosol]
   Genes: (SLC19A3) or (SLC19A2)
   Note: _01-25-05 based on Dutta et al., JBC, 1999, 274(45),31925-31929; Zhao et al, 2002, Am J Physiol, Cell Physiol. 282,C1512-C1517

432. thymd transport
   Thymidine [extracellular space] => Thymidine [cytosol]
   Genes: (SLC29A2) or (SLC29A1)

433. thymine reversible transport via facilated diffusion
   Thymine [extracellular space] <=> Thymine [cytosol]
   Genes: SLC29A2

434. fatty acid transport via diffusion
   timnodonic acid C20:5, n-3 [extracellular space] <=> timnodonic acid C20:5, n-3 [cytosol]

435. xenobiotic transport
   Tolbutamide c [extracellular space] <=> Tolbutamide c [cytosol]
   Note: unknown mechanism, related cyp P450 metabolism reactions
NJ

436. Triiodothyronine sulfate transport (diffusion)
   Triiodothyronine sulfate [cytosol] => Triiodothyronine sulfate [extracellular space]
   Note: SAB
excretion

437. L-tryptophan transport
   L-Tryptophan [extracellular space] <=> L-Tryptophan [cytosol]
   Genes: SLC16A10

438. L-tryptophan transport in via sodium symport
   Sodium [extracellular space] + L-Tryptophan [extracellular space] => Sodium [cytosol] + L-Tryptophan [cytosol]
   Genes: SLC6A14

439. glucuronidated compound transport
   ATP [cytosol] + H2O [cytosol] + testosterone glucuronide [cytosol] => ADP [cytosol] + H+ [cytosol] + Phosphate [cytosol] + testosterone glucuronide [extracellular space]
   Genes: ABCC1
   Note: for MDR transport
NJ

440. sulfonated testosterone transport
   testosterone sulfate [cytosol] <=> testosterone sulfate [extracellular space]
   Note: unknown mechanism - presumed excretion of sulfonated testosterone
NJ

441. thiosulfate transport via sodium symport
   3 Sodium [extracellular space] + Thiosulfate [extracellular space] <=> 3 Sodium [cytosol] + Thiosulfate [cytosol]
   Genes: SLC13A1

442. Tetradecanoate (n-C14:0) transport in via uniport
   tetradecanoate (n-C14:0) [extracellular space] => tetradecanoate (n-C14:0) [cytosol]

443. thromboxane A2 transport
   Thromboxane A2 [extracellular space] <=> Thromboxane A2 [cytosol]
   Note: unknown mechanism for transport - known to be secreted from cells - unknown mechanism or pathway, TXA2tc -> TXA2te to get to EC space
NJ

444. Tyramine O-sulfate transport (diffusion)
   Tyramine O-sulfate [cytosol] => Tyramine O-sulfate [extracellular space]
   Note: SAB
excretion of tyramine sulfate

445. L-tyrosine transport
   L-Tyrosine [extracellular space] <=> L-Tyrosine [cytosol]
   Genes: SLC16A10

446. L-tyrosine transport in via sodium symport
   Sodium [extracellular space] + L-Tyrosine [extracellular space] => Sodium [cytosol] + L-Tyrosine [cytosol]
   Genes: SLC6A14

447. urate export from cytosol
   Urate [cytosol] => Urate [extracellular space]

448. uracil transport via facilated diffusion
   Uracil [extracellular space] <=> Uracil [cytosol]
   Genes: SLC29A2

449. Urea transport via facilitate diffusion
   Urea [extracellular space] <=> Urea [cytosol]
   Genes: (SLC5A1) or (SLC14A1) or (SLC5A5) or (SLC14A2)

450. urea, water cotransport
   H2O [extracellular space] + Urea [extracellular space] <=> H2O [cytosol] + Urea [cytosol]
   Genes: SLC5A1

451. uridine facilated transport in cytosol
   Uridine [extracellular space] <=> Uridine [cytosol]
   Genes: (SLC29A2) or (SLC29A1)

452. uridine transport in via sodium symport
   Sodium [extracellular space] + Uridine [extracellular space] => Sodium [cytosol] + Uridine [cytosol]
   Genes: (SLC28A1) or (SLC28A1) or (SLC28A3) or (SLC28A2)

453. uridine transport in via sodium symport (1:2)
   2 Sodium [extracellular space] + Uridine [extracellular space] => 2 Sodium [cytosol] + Uridine [cytosol]
   Genes: SLC28A3

454. fatty acid transport via diffusion
   vaccenic acid [extracellular space] <=> vaccenic acid [cytosol]

455. L-valine transport in via sodium symport
   Sodium [extracellular space] + L-Valine [extracellular space] => Sodium [cytosol] + L-Valine [cytosol]
   Genes: SLC6A14

456. L-valine transport via diffusion (extracellular to cytosol)
   L-Valine [extracellular space] <=> L-Valine [cytosol]
   Genes: (SLC43A1) or (SLC43A2)

457. Vitamin D2 release
   Vitamin D2 [cytosol] => Vitamin D2 [extracellular space]
   Note: I am not sure how vitamin D3 is released from Skin cells
based on Vitamins, G.F.M. Ball,2004, Blackwell publishing, 1st ed (book) pg.193 
IT

458. xenobiotic transport
   omega hydroxy dodecanoate (n-C12:0) [extracellular space] <=> omega hydroxy dodecanoate (n-C12:0) [cytosol]
   Note: unknown mechanism, related cyp P450 metabolism reactions
NJ

459. xenobiotic transport
   omega hydroxy hexadecanoate (n-C16:0) [extracellular space] <=> omega hydroxy hexadecanoate (n-C16:0) [cytosol]
   Note: unknown mechanism, related cyp P450 metabolism reactions
NJ

460. omega hydroxy testosterone transport
   w hydroxy testosterone [cytosol] <=> w hydroxy testosterone [extracellular space]
   Note: details of metabolism, etc are unknown - allwoed to be exported presently - unknown mechanism
NJ

461. xenobiotic transport
   omega hydroxy tetradecanoate (n-C14:0) [extracellular space] <=> omega hydroxy tetradecanoate (n-C14:0) [cytosol]
   Note: unknown mechanism, related cyp P450 metabolism reactions
NJ

462. cholesterol ester transporter
   cholesterol ester (from FULLR2) [extracellular space] <=> cholesterol ester (from FULLR2) [cytosol]

463. cholesterol ester transporter
   cholesterol ester [extracellular space] <=> cholesterol ester [cytosol]

464. 24 trihydroxy cholesterol transport
   7-alpha,24(S)-Dihydroxycholesterol [cytosol] <=> 7-alpha,24(S)-Dihydroxycholesterol [extracellular space]
   Note: unknown mechanism
NJ

465. 25 trihydroxy cholesterol transport
   7-alpha,25-Dihydroxycholesterol [cytosol] <=> 7-alpha,25-Dihydroxycholesterol [extracellular space]
   Note: unknown mechanism
NJ

466. 27 trihydroxy cholesterol transport
   7-alpha,27-Dihydroxycholesterol [cytosol] <=> 7-alpha,27-Dihydroxycholesterol [extracellular space]
   Note: unknown mechanism
NJ

467. Xylitol transport via passive diffusion
   Xylitol [extracellular space] <=> Xylitol [cytosol]

468. D-xylose reversible transport
   D-Xylose [extracellular space] <=> D-Xylose [cytosol]
   Genes: SLC2A3

469. gamma-Tocopherol (Vit. E) transport
   gamma-Tocopherol [extracellular space] => gamma-Tocopherol [cytosol]

470. 25-hydroxyvitamin D2 transport from cytoplasm
   25-Hydroxyvitamin D2 [cytosol] => 25-Hydroxyvitamin D2 [extracellular space]
   Note: is found in blood --> subsequently has to be transported but how?
based on Vitamins, G.F.M. Ball,2004, Blackwell publishing, 1st ed (book) pg.193 
IT

471. 25-hydroxyvitamin D2 transport in cytoplasm
   25-Hydroxyvitamin D2 [extracellular space] => 25-Hydroxyvitamin D2 [cytosol]
   Note: is found in blood --> subsequently has to be transported but how?
based on Vitamins, G.F.M. Ball,2004, Blackwell publishing, 1st ed (book) pg.193 
IT

472. 25-hydroxyvitamin D3 transport from cytoplasm
   25-Hydroxyvitamin D3 [cytosol] => 25-Hydroxyvitamin D3 [extracellular space]
   Note: is found in blood --> subsequently has to be transported but how?
based on Vitamins, G.F.M. Ball,2004, Blackwell publishing, 1st ed (book) pg.193 
IT

473. 25-hydroxyvitamin D3 transport in cytoplasm
   25-Hydroxyvitamin D3 [extracellular space] => 25-Hydroxyvitamin D3 [cytosol]
   Note: is found in blood --> subsequently has to be transported but how?
based on Vitamins, G.F.M. Ball,2004, Blackwell publishing, 1st ed (book) pg.193 
IT

474. 4-aminobutyrate reversible transport in via proton symport
   4-Aminobutanoate [extracellular space] + H+ [extracellular space] <=> 4-Aminobutanoate [cytosol] + H+ [cytosol]
   Genes: SLC36A1

475. 4-aminobutyrate reversible transport in via sodium symport (1:2)
   4-Aminobutanoate [extracellular space] + 2 Sodium [extracellular space] <=> 4-Aminobutanoate [cytosol] + 2 Sodium [cytosol]
   Genes: (SLC6A1) or (SLC6A11) or (SLC6A13) or (SLC6A12)

476. GABA secretion via secretory vesicle (ATP driven)
   3 4-Aminobutanoate [cytosol] + ATP [cytosol] + H2O [cytosol] => 3 4-Aminobutanoate [extracellular space] + ADP [cytosol] + H+ [cytosol] + Phosphate [cytosol]
   Genes: SLC32A1
   Note: SAB
This reaction represents the ATP driven secretion of glu from the cell.  It leaves out the vesicle because a compartment is not available for that.
ATP demand is not known for sure stoichiometrically, but 1:1 H coupling ratio is assumed, which could translate to 3 GABA/ATP.

477. fatty acid transport via diffusion
   adrenic acid [extracellular space] <=> adrenic acid [cytosol]

478. fatty acid electroneutral transport
   adrenic acid [cytosol] + Sodium [cytosol] <=> adrenic acid [extracellular space] + Sodium [extracellular space]
   Genes: (SLC27A5) or (SLC27A2)
   Note: electroneutral transport 
NJ

479. fatty acid transport via diffusion
   arachidonic acid [extracellular space] <=> arachidonic acid [cytosol]

480. fatty acid electroneutral transport
   arachidonic acid [cytosol] + Sodium [cytosol] <=> arachidonic acid [extracellular space] + Sodium [extracellular space]
   Genes: SLC27A5
   Note: electroneutral transport 
NJ

481. fatty acid transport via diffusion
   Arachidic acid [extracellular space] <=> Arachidic acid [cytosol]

482. fatty acid electroneutral transport
   Arachidic acid [cytosol] + Sodium [cytosol] <=> Arachidic acid [extracellular space] + Sodium [extracellular space]
   Genes: SLC27A5
   Note: electroneutral transport 
NJ

483. L-carnitine reversible transport
   L-Carnitine [extracellular space] <=> L-Carnitine [cytosol]
   Genes: SLC22A5

484. L-carnitine outward transport (H+ antiport)
   L-Carnitine [cytosol] + H+ [extracellular space] => L-Carnitine [extracellular space] + H+ [cytosol]
   Genes: SLC22A4
   Note: SAB
H+ stoichiometry unknown

485. L-carnitine inward uniport
   L-Carnitine [extracellular space] => L-Carnitine [cytosol]
   Genes: SLC22A4

486. L-carnitine inward transport by Na+ symport
   L-Carnitine [extracellular space] + Sodium [extracellular space] => L-Carnitine [cytosol] + Sodium [cytosol]
   Genes: SLC22A5

487. fatty acid transport via diffusion
   cervonic acid, C22:6 n-3 [extracellular space] <=> cervonic acid, C22:6 n-3 [cytosol]

488. fatty acid electroneutral transport
   cervonic acid, C22:6 n-3 [cytosol] + Sodium [cytosol] <=> cervonic acid, C22:6 n-3 [extracellular space] + Sodium [extracellular space]
   Genes: (SLC27A5) or (SLC27A2)
   Note: electroneutral transport 
NJ

489. Dopamine secretion via secretory vesicle (ATP driven)
   2 ATP [cytosol] + 3 Dopamine [cytosol] + 2 H2O [cytosol] => 2 ADP [cytosol] + 3 Dopamine [extracellular space] + 2 H+ [cytosol] + 2 Phosphate [cytosol]
   Genes: (SLC18A1) or (SLC18A2)
   Note: SAB
This reaction represents the ATP driven secretion of dopa from the cell.  It leaves out the vesicle because that is not a compartment.  ATP:H ratio is assumed as 1:3 for vacuolar ATPase and substrate:h ratio is 1:2.  This gives a 3:2 ratio for substrate:ATP

490. Dopamine reversible transport in via sodium symport (1:2)
   Dopamine [extracellular space] + 2 Sodium [extracellular space] <=> Dopamine [cytosol] + 2 Sodium [cytosol]
   Genes: (SLC6A2) or (SLC6A3)

491. Dopamine uniport
   Dopamine [extracellular space] <=> Dopamine [cytosol]
   Genes: (SLC22A3) or (SLC22A2) or (SLC22A2)
   Note: SAB
electrogenic, Na indepdendent & rev
NJ

492. fatty acid electroneutral transport
   Hexadecanoate (n-C16:0) [cytosol] + Sodium [cytosol] <=> Hexadecanoate (n-C16:0) [extracellular space] + Sodium [extracellular space]
   Genes: (SLC27A1) or (SLC27A4) or (SLC27A1) or (SLC27A3)
   Note: electroneutral transport 
NJ

493. fatty acid transport via diffusion
   Hexadecanoate (n-C16:0) [extracellular space] <=> Hexadecanoate (n-C16:0) [cytosol]

494. fatty acid electroneutral transport
   Sodium [cytosol] + octadecenoate (n-C18:1) [cytosol] <=> Sodium [extracellular space] + octadecenoate (n-C18:1) [extracellular space]
   Genes: (SLC27A1) or (SLC27A1)
   Note: electroneutral transport 
NJ

495. fatty acid transport via diffusion
   octadecenoate (n-C18:1) [extracellular space] <=> octadecenoate (n-C18:1) [cytosol]

496. fatty acid electroneutral transport
   Sodium [cytosol] + octadecanoate (n-C18:0) [cytosol] <=> Sodium [extracellular space] + octadecanoate (n-C18:0) [extracellular space]
   Genes: (SLC27A1) or (SLC27A1)
   Note: electroneutral transport 
NJ

497. fatty acid transport via diffusion
   octadecanoate (n-C18:0) [extracellular space] <=> octadecanoate (n-C18:0) [cytosol]

498. fatty acid electroneutral transport
   lignoceric acid [cytosol] + Sodium [cytosol] <=> lignoceric acid [extracellular space] + Sodium [extracellular space]
   Genes: (SLC27A5) or (SLC27A2)
   Note: electroneutral transport 
NJ

499. fatty acid transport via diffusion
   lignoceric acid [extracellular space] <=> lignoceric acid [cytosol]

500. fatty acid electroneutral transport
   Sodium [cytosol] + nervonic acid [cytosol] <=> Sodium [extracellular space] + nervonic acid [extracellular space]
   Genes: (SLC27A5) or (SLC27A2)
   Note: electroneutral transport 
NJ

501. fatty acid transport via diffusion
   nervonic acid [extracellular space] <=> nervonic acid [cytosol]

502. Histamine secretion via secretory vesicle (ATP driven)
   2 ATP [cytosol] + 2 H2O [cytosol] + 3 Histamine [cytosol] => 2 ADP [cytosol] + 2 H+ [cytosol] + 3 Histamine [extracellular space] + 2 Phosphate [cytosol]
   Genes: (SLC18A1) or (SLC18A2)
   Note: SAB
This reaction represents the ATP driven secretion of hista from the cell.  It leaves out the vesicle because that is not a compartment.  ATP:H ratio is assumed as 1:3 for vacuolar ATPase and substrate:h ratio is 1:2.  This gives a 3:2 ratio for substrate:ATP

503. Histamine uniport
   Histamine [extracellular space] <=> Histamine [cytosol]
   Genes: (SLC22A3) or (SLC22A2) or (SLC22A2)
   Note: SAB
electrogenic, Na indepdendent & rev
NJ

504. L-leucine transport in via sodium symport
   L-Leucine [extracellular space] + Sodium [extracellular space] => L-Leucine [cytosol] + Sodium [cytosol]
   Genes: (SLC38A1) or (SLC7A3) or (SLC3A2) or (SLC7A2) or (SLC7A1) or (SLC6A14) or (SLC38A4)

505. L-leucine transport via diffusion (extracellular to cytosol)
   L-Leucine [extracellular space] <=> L-Leucine [cytosol]
   Genes: (SLC43A1) or (SLC43A2)

506. Methionine/Leucine exchange (Met in)
   L-Leucine [cytosol] + L-Methionine [extracellular space] => L-Leucine [extracellular space] + L-Methionine [cytosol]
   Genes: SLC3A2 and SLC7A5
   Evidence: PMID 14770310
   Note: SAB

see PMID 14770310

507. Noradrenaline secretion via secretory vesicle (ATP driven)
   2 ATP [cytosol] + 2 H2O [cytosol] + 3 Norepinephrine [cytosol] => 2 ADP [cytosol] + 2 H+ [cytosol] + 3 Norepinephrine [extracellular space] + 2 Phosphate [cytosol]
   Genes: (SLC18A1) or (SLC18A2)
   Note: SAB
This reaction represents the ATP driven secretion of nrpphr from the cell.  It leaves out the vesicle because that is not a compartment.  ATP:H ratio is assumed as 1:3 for vacuolar ATPase and substrate:h ratio is 1:2.  This gives a 3:2 ratio for substrate:ATP

508. Norepinephrine reversible transport in via sodium symport (1:2)
   2 Sodium [extracellular space] + Norepinephrine [extracellular space] <=> 2 Sodium [cytosol] + Norepinephrine [cytosol]
   Genes: (SLC6A2) or (SLC6A3)

509. Norepinephrine uniport
   Norepinephrine [extracellular space] <=> Norepinephrine [cytosol]
   Genes: (SLC22A3) or (SLC22A2) or (SLC22A2)
   Note: SAB
electrogenic, Na indepdendent & rev
NJ

510. Vitamin D3 release
   Vitamin D3 [cytosol] => Vitamin D3 [extracellular space]
   Note: I am not sure how vitamin D3 is released from Skin cells
based on Vitamins, G.F.M. Ball,2004, Blackwell publishing, 1st ed (book) pg.193 
IT

511. Vitamin D3 uptake
   Vitamin D3 [extracellular space] => Vitamin D3 [cytosol]
   Note: I am not sure how vitamin D3 is taken up  from peripheral cells
based on Vitamins, G.F.M. Ball,2004, Blackwell publishing, 1st ed (book) pg.193 
IT

Subsystem: Transport, Extracellular